Amino Acid Metabolism in an organism or community that the file does not name
Subsystem of bin.3.orig (franciscozorrilla/metaGEM), a genome-scale metabolic model of an organism or community that the file does not name. It holds 4 reactions and 1 gene.
The model file names no subsystems; reactions are grouped by the subsystem or pathway that their identifiers have in BiGG, VMH, KEGG or MetaCyc, so a group may be only a fragment of its pathway.

1. Phenylacetate-CoA ligase (hydroxyphenylacetate), EC 6.2.1.-
   ATP + CoA + 4-Hydroxyphenylacetate → AMP + Diphosphate + 4 Hydroxyphenylacetyl CoA C29H42N7O18P3S  (cytosol)

2. Phenylacetate-CoA ligase (indoleacetate)
   ATP + CoA + Indole 3 acetate → AMP + Diphosphate + S-2-(indol-3-yl)acetyl-CoA  (cytosol)

3. Pyridoxal-5-phosphate synthase
   Glyceraldehyde 3-phosphate + L-Glutamine + Alpha-D-Ribose 5-phosphate → L-Glutamate + H+ + 3 H2O + Phosphate + Pyridoxal 5'-phosphate  (cytosol)

4. Ornithine transacetylase, EC 2.3.1.35
   N2-Acetyl-L-ornithine + L-Glutamate ⇌ N-Acetyl-L-glutamate + Ornithine  (cytosol)
   Genes: NODE_462_length_5573_cov_3_290323